Cardiolipin Biosynthesis CL(20:4(5Z,8Z,11Z,14Z)/18:1(9Z)/18:2(9Z,12Z)/18:2(9Z,11Z)) (SMP0321309)

Organism: Mus musculus
Category: Metabolite Pathway / Metabolic

Description:
Cardiolipin (CL) is an important component of the inner mitochondrial membrane where it constitutes about 20% of the total lipid composition. It is essential for the optimal function of numerous enzymes that are involved in mitochondrial energy metabolism (Wikipedia). Cardiolipin biosynthesis occurs mainly in the mitochondria, but there also exists an alternative synthesis route for CDP-diacylglycerol that takes place in the endoplasmic reticulum. This second route may supplement this pathway. All membrane-localized enzymes are coloured dark green in the image. First, dihydroxyacetone phosphate (or glycerone phosphate) from glycolysis is used by the cytosolic enzyme glycerol-3-phosphate dehydrogenase [NAD(+)] to synthesize sn-glycerol 3-phosphate. Second, the mitochondrial outer membrane enzyme glycerol-3-phosphate acyltransferase esterifies an acyl-group to the sn-1 position of sn-glycerol 3-phosphate to form 1-acyl-sn-glycerol 3-phosphate (lysophosphatidic acid or LPA). Third, the enzyme 1-acyl-sn-glycerol-3-phosphate acyltransferase converts LPA into phosphatidic acid (PA or 1,2-diacyl-sn-glycerol 3-phosphate) by esterifying an acyl-group to the sn-2 position of the glycerol backbone. PA is then transferred to the inner mitochondrial membrane to continue cardiolipin synthesis. Fourth, magnesium-dependent phosphatidate cytidylyltransferase catalyzes the conversion of PA into CDP-diacylglycerol. Fifth, CDP-diacylglycerol--glycerol-3-phosphate 3-phosphatidyltransferase synthesizes phosphatidylglycerophosphate (PGP). Sixth, phosphatidylglycerophosphatase and protein-tyrosine phosphatase dephosphorylates PGP to form phosphatidylglycerol (PG). Last, cardiolipin synthase catalyzes the synthesis of cardiolipin by transferring a phosphatidyl group from a second CDP-diacylglycerol to PG. It requires a divalent metal cation cofactor.

Reactions among these elements:
1. Dihydroxyacetone phosphate + NADH => Glycerol 3-phosphate + NAD; catalysed by Glycerol-3-phosphate dehydrogenase [NAD(+)], cytoplasmic (Gpd1)
2. Arachidonyl-CoA + Glycerol 3-phosphate => Coenzyme A + LysoPA(20:4(5Z,8Z,11Z,14Z)/0:0); catalysed by Glycerol-3-phosphate acyltransferase (Gpam)
3. LysoPA(20:4(5Z,8Z,11Z,14Z)/0:0) + Oleoyl-CoA => PA(20:4(5Z,8Z,11Z,14Z)/18:1(9Z)) + Coenzyme A; catalysed by 1-Acyl-sn-glycerol-3-phosphate acyltransferase epsilon (Agpat5)
4. Cytidine triphosphate + PA(20:4(5Z,8Z,11Z,14Z)/18:1(9Z)) => Pyrophosphate + CDP-DG(20:4(5Z,8Z,11Z,14Z)/18:1(9Z)); catalysed by Phosphatidate cytidylyltransferase 2 (Cds2)
5. CDP-DG(20:4(5Z,8Z,11Z,14Z)/18:1(9Z)) + Glycerol 3-phosphate => PGP(20:4(5Z,8Z,11Z,14Z)/18:1(9Z)) + Cytidine monophosphate; catalysed by CDP-diacylglycerol--glycerol-3-phosphate 3-phosphatidyltransferase, mitochondrial (Pgs1)

Proteins:
Glycerol-3-phosphate dehydrogenase [NAD(+)], cytoplasmic (Gpd1, P13707); Glycerol-3-phosphate dehydrogenase [NAD(+)], cytoplasmic (Gpd1, Q5DTS5); 1-Acyl-sn-glycerol-3-phosphate acyltransferase epsilon (Agpat5, Q9D1E8); 1-acyl-sn-glycerol-3-phosphate acyltransferase epsilon (Agpat5, Q8CGN6); Phosphatidate cytidylyltransferase 2 (Cds2, Q99L43); Phosphatidate cytidylyltransferase 2 (Cds2, Q6NSU1); CDP-diacylglycerol--glycerol-3-phosphate 3-phosphatidyltransferase, mitochondrial (Pgs1, Q8BHF7); CDP-diacylglycerol--glycerol-3-phosphate 3-phosphatidyltransferase, mitochondrial (Pgs1, Q8R4R7); Phosphatidylglycerophosphatase and protein-tyrosine phosphatase 1 (Ptpmt1, Q66GT5); Phosphatidylglycerophosphatase and protein-tyrosine phosphatase 1 (Ptpmt1, Q9D622); Glycerol-3-phosphate acyltransferase; Cardiolipin synthase

Genes in the diagram:
Gpam, Crls1

Metabolites:
Arachidonyl-CoA; CDP-DG(20:4(5Z,8Z,11Z,14Z)/18:1(9Z)); Coenzyme A; Cytidine monophosphate; Cytidine triphosphate; Dihydroxyacetone phosphate; Glycerol 3-phosphate; Hydrogen Ion; LysoPA(20:4(5Z,8Z,11Z,14Z)/0:0); NAD; NADH; Oleoyl-CoA; PA(20:4(5Z,8Z,11Z,14Z)/18:1(9Z)); PG(16:0/16:0); PGP(20:4(5Z,8Z,11Z,14Z)/18:1(9Z)); Phosphate; Pyrophosphate; Water

References:
PMID 3027100, PMID 3755721, PMID 3015943, PMID 1721057, PMID 16682971, PMID 16141072